all_models_refined (auz107/DS_Lab): Glutamate Metabolism
Organism: Helicobacter pylori
3 reactions and 2 genes.

1. glutaminase, EC 1.4.1.13, 1.4.7.1, 3.5.1.2
   L-Glutamine + H2O -> L-Glutamate + Ammonium  (cytosol)

2. Glutamate Decarboxylase, EC 4.1.1.15
   L-Glutamate + H+ -> 4-Aminobutanoate + CO2  (cytosol)
   Genes: HP0422

3. glutamate dehydrogenase (NADP), EC 1.4.1.13, 1.4.1.3, 1.4.1.4
   L-Glutamate + H2O + Nicotinamide adenine dinucleotide phosphate <-> 2-Oxoglutarate + H+ + Nicotinamide adenine dinucleotide phosphate - reduced + Ammonium  (cytosol)
   Genes: HP0380